Pathway: Carbon fixation pathways in prokaryotes - Pseudomonas sp. VLB120
KEGG pathway psv00720
Organism: Pseudomonas sp. VLB120 (Prokaryotes > Bacteria > other Gammaproteobacteria > Pseudomonas)
The steps and any description are KEGG's general ones. This genome's genes are matched to them by orthology.
Only part of this genome's gene assignments is listed here.
Class: Metabolism > Energy metabolism

Carbon fixation is an important pathway for autotrophs living in various environments. Plants and cyanobacteria fix CO2 as organic compounds using solar energy mainly by the reductive pentose phosphate cycle (also called Calvin cycle, Calvin-Benson cycle, or Calvin-Benson-Bassham cycle). There are, at least, five additional carbon fixation pathways known to exist in autotrophic bacteria and archaea, which differ in reducing compounds, energy source, and oxygen sensitivity of enzymes. (i) The reductive citric acid cycle (Arnon-Buchanan cycle) is found in microaerophiles and anaerobes, such as green sulfur bacteria. In one complete turn of this cycle, four molecules of CO2 are fixed by the enzymes that are sensitive to oxygen, resulting in the production of one molecule of oxaloacetate, which is itself an intermediate of the cycle. (ii) The reductive acetyl-CoA pathway (Wood-Ljungdahl pathway) is found in strictly anaerobic bacteria and archaea (Proteobacteria, Planctomycetes, Spirochaetes, and Euryarchaeota), some of which are methane-forming. A bifunctional enzyme, carbon monoxide dehydrogenase/acetyl-CoA synthase, catalyzes the reactions from CO2 to CO and from CO2 to a methyl group, and then to generate acetyl-CoA. (iii) The 3-hydroxypropionate bicycle is found in some green non-sulphur bacteria of the family Chloroflexaceae. In one complete turn of this bicycle, three molecules of bicarbonate are converted into one molecule of pyruvate. In addition, this bicycle provides the secondary benefit of useful intermediates for biosynthesis: acetyl-CoA, glyoxylate, and succinyl-CoA. (iv) The hydroxypropionate-hydroxybutyrate cycle is found in aerobic Crenarchaeota, Acidianus, Metallosphaera, and Sulfolobales. Some of the intermediates and the carboxylation reactions are the same as in the 3-hydroxypropionate bicycle. One complete turn of this cycle generates two molecules of acetyl-CoA, one of which is reutilized in the the cycle and the other is removed for cell material biosynthesis. (v) The dicarboxylate-hydroxybutyrate cycle was named after its intermediates: succinate (a kind of dicarboxylate) and hydroxybutyrate. This cycle has been found only in Ignicoccus hospitals, a strictly anaerobic hyperthermophilic archaea. Recent genome study suggests that this cycle may exist in Desulfurococcales (to which Ignicoccus belongs) and Thermoproteales (a taxon close to the origin of archaea). The first half of the cycle, from acetyl-CoA to succinate-CoA, corresponds to the reductive citric acid cycle and the latter half of the cycle, from succinate-CoA to two molecules of acetyl-CoA, corresponds to the hydroxypropionate-hydroxybutyrate cycle.

## Reductive citrate cycle (Arnon-Buchanan cycle) (module M00173, partly present)
Step 1: Acetyl-CoA => Pyruvate. Reaction R01196 or R10866.
Step 2: Pyruvate => Phosphoenolpyruvate. ATP + Pyruvate + H2O <=> AMP + Phosphoenolpyruvate + Orthophosphate (R00199, EC 2.7.9.2). Catalysed by pyruvate, water dikinase: PVLB_07620.
Step 3: Phosphoenolpyruvate => Oxaloacetate. Orthophosphate + Oxaloacetate <=> H2O + Phosphoenolpyruvate + CO2 (R00345, EC 4.1.1.31). Catalysed by phosphoenolpyruvate carboxylase: PVLB_19630.
- Alternative to steps 2-3: Pyruvate => Oxaloacetate. ATP + Pyruvate + HCO3- <=> ADP + Orthophosphate + Oxaloacetate (R00344, EC 6.4.1.1). Catalysed by pyruvate carboxylase subunit A: PVLB_25330; pyruvate carboxylase subunit B: PVLB_25325.
Step 4: Oxaloacetate => (S)-Malate. (S)-Malate + NAD+ <=> Oxaloacetate + NADH + H+ (R00342, EC 1.1.1.37). Catalysed by malate dehydrogenase: PVLB_10715.
Step 5: (S)-Malate <=> Fumarate. (S)-Malate <=> Fumarate + H2O (R01082, EC 4.2.1.2). Catalysed by fumarate hydratase, class I: PVLB_04810; fumarate hydratase, class II: PVLB_06440, fumC (PVLB_20385).
Step 6: Fumarate <=> Succinate. Quinone + Succinate <=> Hydroquinone + Fumarate (R02164, EC 1.3.5.1). Catalysed by succinate dehydrogenase flavoprotein subunit: sdhA (PVLB_16305); succinate dehydrogenase iron-sulfur subunit: sdhB (PVLB_16300); succinate dehydrogenase cytochrome b subunit: PVLB_16315; succinate dehydrogenase membrane anchor subunit: PVLB_16310.
Step 7: Succinate => Succinyl-CoA. ATP + Succinate + CoA <=> ADP + Orthophosphate + Succinyl-CoA (R00405, EC 6.2.1.5). Catalysed by succinyl-CoA synthetase alpha subunit: PVLB_16275; succinyl-CoA synthetase beta subunit: sucC (PVLB_16280).
Step 8: Succinyl-CoA => 2-Oxoglutarate. Reaction R01197.
Step 9: 2-Oxoglutarate => Isocitrate. Isocitrate + NADP+ <=> 2-Oxoglutarate + CO2 + NADPH + H+ (R00267, EC 1.1.1.42). Catalysed by isocitrate dehydrogenase: PVLB_14970, PVLB_14975.
Step 10: Isocitrate => cis-Aconitate. Isocitrate <=> cis-Aconitate + H2O (R01900, EC 4.2.1.3). Catalysed by aconitate hydratase: acnA (PVLB_07775); aconitate hydratase 2 / 2-methylisocitrate dehydratase: PVLB_08405.
Step 11: cis-Aconitate => Citrate. Citrate <=> cis-Aconitate + H2O (R01325, EC 4.2.1.3). Catalysed by aconitate hydratase: acnA; aconitate hydratase 2 / 2-methylisocitrate dehydratase: PVLB_08405.
Step 12: Citrate => (3S)-Citryl-CoA. Reaction R01322.
Step 13: (3S)-Citryl-CoA => Oxaloacetate + Acetyl-CoA. Reaction R00354.

## Further reactions
- Acetyl-CoA => Malonyl-CoA. ATP + Acetyl-CoA + HCO3- <=> ADP + Orthophosphate + Malonyl-CoA (R00742, EC 6.4.1.2). Catalysed by acetyl-CoA carboxylase, biotin carboxylase subunit: PVLB_22230; acetyl-CoA carboxylase carboxyl transferase subunit alpha: PVLB_19405; acetyl-CoA carboxylase carboxyl transferase subunit beta: PVLB_07365; acetyl-CoA carboxylase biotin carboxyl carrier protein: PVLB_22225.
- Acetoacetyl-CoA => Acetyl-CoA. 2 Acetyl-CoA <=> CoA + Acetoacetyl-CoA (R00238, EC 2.3.1.16, 2.3.1.9). Catalysed by acetyl-CoA C-acetyltransferase: PVLB_03950, PVLB_08675, PVLB_12665, PVLB_15185, PVLB_22115.
- 10-Formyltetrahydrofolate => 5,10-Methenyltetrahydrofolate. 5,10-Methenyltetrahydrofolate + H2O <=> 10-Formyltetrahydrofolate + H+ (R01655, EC 3.5.4.9). Catalysed by methylenetetrahydrofolate dehydrogenase (NADP+) / methenyltetrahydrofolate cyclohydrolase: PVLB_08200, PVLB_12385, PVLB_15355.
- 5,10-Methenyltetrahydrofolate => 5,10-Methylenetetrahydrofolate. 5,10-Methylenetetrahydrofolate + NADP+ <=> 5,10-Methenyltetrahydrofolate + NADPH (R01220, EC 1.5.1.5). Catalysed by methylenetetrahydrofolate dehydrogenase (NADP+) / methenyltetrahydrofolate cyclohydrolase: PVLB_08200, PVLB_12385, PVLB_15355.
- 5,10-Methylenetetrahydrofolate => 5-Methyltetrahydrofolate. 5-Methyltetrahydrofolate + NAD+ <=> 5,10-Methylenetetrahydrofolate + NADH + H+ (R07168, EC 1.5.1.54). Catalysed by methylenetetrahydrofolate reductase (NADH): PVLB_02295, PVLB_03940.
- Acetyl-CoA <=> Acetyl phosphate. Acetyl-CoA + Orthophosphate <=> CoA + Acetyl phosphate (R00230, EC 2.3.1.8). Catalysed by phosphate acetyltransferase: PVLB_21230.
- Acetate => Acetyl-CoA. ATP + Acetate + CoA <=> AMP + Diphosphate + Acetyl-CoA (R00235, EC 6.2.1.1). Catalysed by acetyl-CoA synthetase: PVLB_03575, PVLB_08665, PVLB_17580.
